Cardiolipin Biosynthesis CL(18:4(6Z,9Z,12Z,15Z)/16:0/22:5(4Z,7Z,10Z,13Z,16Z)/16:1(9Z)) (SMP0297293)

Organism: Mus musculus
Category: Metabolite Pathway / Metabolic

Summary
Cardiolipin (CL) is an important component of the inner mitochondrial membrane where it constitutes about 20% of the total lipid composition. It is essential for the optimal function of numerous enzymes that are involved in mitochondrial energy metabolism (Wikipedia). Cardiolipin biosynthesis occurs mainly in the mitochondria, but there also exists an alternative synthesis route for CDP-diacylglycerol that takes place in the endoplasmic reticulum. This second route may supplement this pathway. All membrane-localized enzymes are coloured dark green in the image. First, dihydroxyacetone phosphate (or glycerone phosphate) from glycolysis is used by the cytosolic enzyme glycerol-3-phosphate dehydrogenase [NAD(+)] to synthesize sn-glycerol 3-phosphate. Second, the mitochondrial outer membrane enzyme glycerol-3-phosphate acyltransferase esterifies an acyl-group to the sn-1 position of sn-glycerol 3-phosphate to form 1-acyl-sn-glycerol 3-phosphate (lysophosphatidic acid or LPA). Third, the enzyme 1-acyl-sn-glycerol-3-phosphate acyltransferase converts LPA into phosphatidic acid (PA or 1,2-diacyl-sn-glycerol 3-phosphate) by esterifying an acyl-group to the sn-2 position of the glycerol backbone. PA is then transferred to the inner mitochondrial membrane to continue cardiolipin synthesis. Fourth, magnesium-dependent phosphatidate cytidylyltransferase catalyzes the conversion of PA into CDP-diacylglycerol. Fifth, CDP-diacylglycerol--glycerol-3-phosphate 3-phosphatidyltransferase synthesizes phosphatidylglycerophosphate (PGP). Sixth, phosphatidylglycerophosphatase and protein-tyrosine phosphatase dephosphorylates PGP to form phosphatidylglycerol (PG). Last, cardiolipin synthase catalyzes the synthesis of cardiolipin by transferring a phosphatidyl group from a second CDP-diacylglycerol to PG. It requires a divalent metal cation cofactor.

Proteins
Glycerol-3-phosphate dehydrogenase [NAD(+)], cytoplasmic (Gpd1, P13707); Glycerol-3-phosphate dehydrogenase [NAD(+)], cytoplasmic (Gpd1, Q5DTS5); 1-Acyl-sn-glycerol-3-phosphate acyltransferase epsilon (Agpat5, Q9D1E8); 1-acyl-sn-glycerol-3-phosphate acyltransferase epsilon (Agpat5, Q8CGN6); Phosphatidate cytidylyltransferase 2 (Cds2, Q99L43); Phosphatidate cytidylyltransferase 2 (Cds2, Q6NSU1); CDP-diacylglycerol--glycerol-3-phosphate 3-phosphatidyltransferase, mitochondrial (Pgs1, Q8BHF7); CDP-diacylglycerol--glycerol-3-phosphate 3-phosphatidyltransferase, mitochondrial (Pgs1, Q8R4R7); Phosphatidylglycerophosphatase and protein-tyrosine phosphatase 1 (Ptpmt1, Q66GT5); Phosphatidylglycerophosphatase and protein-tyrosine phosphatase 1 (Ptpmt1, Q9D622); Glycerol-3-phosphate acyltransferase; Cardiolipin synthase

Genes in the diagram
Gpam, Crls1

Metabolites
CDP-DG(22:5(4Z,7Z,10Z,13Z,16Z)/16:1(9Z)); Coenzyme A; Cytidine monophosphate; Cytidine triphosphate; Dihydroxyacetone phosphate; Glycerol 3-phosphate; Hydrogen Ion; LysoPA(18:4(6Z,9Z,12Z,15Z)/0:0); NAD; NADH; PA(18:4(6Z,9Z,12Z,15Z)/16:0); PG(16:0/16:0); Phosphate; Pyrophosphate; Stearidonoyl-CoA; Water

Reactions among these elements
1. Dihydroxyacetone phosphate + NADH => Glycerol 3-phosphate + NAD; catalysed by Glycerol-3-phosphate dehydrogenase [NAD(+)], cytoplasmic (Gpd1)
2. Stearidonoyl-CoA + Glycerol 3-phosphate => Coenzyme A + LysoPA(18:4(6Z,9Z,12Z,15Z)/0:0); catalysed by Glycerol-3-phosphate acyltransferase (Gpam)

References
PMID 3027100, PMID 3755721, PMID 3015943, PMID 1721057, PMID 16682971, PMID 16141072